LPL_RA10 (Devlin-Moyer/macaw): stachyose degradation
Organism: Lactiplantibacillus plantarum WCFS1
4 reactions and 5 genes.

1. raffinose alpha-galactosidase;raffinose galactohydrolase (RXN-11502)
   raffinose + H2O => alpha-D-galactose + sucrose  (system)
   Genes: lp_3485
   Evidence: PMID 16662141

2. galactokinase (GALACTOKIN-RXN), EC 2.7.1.6
   alpha-D-galactose + ATP <=> ADP + alpha-D-galactose 1-phosphate + H+  (system)
   Genes: lp_3482

3. UDP-glucose pyrophosphorylase;UTP-glucose-1-phosphate uridylyltransferase;UTP:glucose-1-phosphate uridylyltransferase;UDP-galactose/glucose pyrophosphorylase;UDP-D-glucose pyrophosphorylase;UTP--glucose-1-phosphate uridylyltransferase;UTPmdashglucose-1-phosphate uridylyltransferase (GLUC1PURIDYLTRANS-RXN), EC 2.7.7.64, 2.7.7.9
   alpha-D-glucopyranose 1-phosphate + H+ + UTP <=> UDP-alpha-D-glucose + diphosphate  (system)
   Genes: lp_0757
   Evidence: PMID 16829585

4. UDP-glucose 4-epimerase;UDP-glucose-4-epimerase;UDP-galactose 4-epimerase;UDP-D-glucose/UDP-D-galactose 4-epimerase (UDPGLUCEPIM-RXN), EC 5.1.3.2
   UDP-alpha-D-glucose <=> UDP-alpha-D-galactose  (system)
   Genes: lp_0709 or lp_3481